ST32113_grampos_2022gapclosed (jeremymchacon/comets_protocols): Fatty acid synthesis
Organism: an organism or community that the file does not name
21 reactions and 11 genes.
The model file names no subsystems; reactions are grouped by the subsystem or pathway that their identifiers have in BiGG, VMH, KEGG or MetaCyc, so a group may be only a fragment of its pathway.

reaction | equation | compartment | EC | gene rule | PMID
C100SN: Fatty acid biosynthesis (n-C10:0) | Acetoacetyl-ACP + 11 H+ + 3 Malonyl-[acyl-carrier protein] + 8 NADPH → 3 Acyl carrier protein + 3 CO2 + Decanoyl-ACP (n-C10:0ACP) + 4 H2O + 8 NADP+ | cytosol | - | (G_ST2845496352 and ST2845496512) or (G_ST2845496512 and ST2845496728) | -
FASC120ACP: Fatty acid biosynthesis (n-C12:0) | Decanoyl-ACP (n-C10:0ACP) + 3 H+ + Malonyl-[acyl-carrier protein] + 2 NADPH → Acyl carrier protein + CO2 + Dodecanoyl-ACP (n-C12:0ACP) + H2O + 2 NADP+ | cytosol | - | (G_ST2845496352 and ST2845496512) or (G_ST2845496512 and ST2845496728) | -
FASC140ACP: Fatty acid biosynthesis (n-C14:0) | Dodecanoyl-ACP (n-C12:0ACP) + 3 H+ + Malonyl-[acyl-carrier protein] + 2 NADPH → Acyl carrier protein + CO2 + H2O + Myristoyl-ACP (n-C14:0ACP) + 2 NADP+ | cytosol | - | (G_ST2845496352 and ST2845496512) or (G_ST2845496512 and ST2845496728) | -
FASC160ACP: Fatty acid biosynthesis (n-C16:0) | 3 H+ + Malonyl-[acyl-carrier protein] + Myristoyl-ACP (n-C14:0ACP) + 2 NADPH → Acyl carrier protein + CO2 + H2O + 2 NADP+ + Palmitoyl-ACP (n-C16:0ACP) | cytosol | - | (G_ST2845496352 and ST2845496512) or (G_ST2845496512 and ST2845496728) | -
FASC180ACP: Fatty acid biosynthesis (n-C18:0) | 3 H+ + Malonyl-[acyl-carrier protein] + 2 NADPH + Palmitoyl-ACP (n-C16:0ACP) → Acyl carrier protein + CO2 + H2O + 2 NADP+ + Octadecanoyl-ACP (n-C18:0ACP) | cytosol | - | (G_ST2845496352 and ST2845496512) or (G_ST2845496512 and ST2845496728) | -
FASC200ACP: Fatty acid biosynthesis (n-C20:0) | 3 H+ + Malonyl-[acyl-carrier protein] + 2 NADPH + Octadecanoyl-ACP (n-C18:0ACP) → Acyl carrier protein + CO2 + H2O + 2 NADP+ + Eicosanoyl-ACP (n-C20:0) | cytosol | - | (G_ST2845496352 and ST2845496512) or (G_ST2845496512 and ST2845496728) | -
FASC181ACP: Fatty acid biosynthesis (n-C18:1) | 2 H+ + Malonyl-[acyl-carrier protein] + NADPH + Palmitoyl-ACP (n-C16:0ACP) → Acyl carrier protein + CO2 + H2O + NADP+ + Cis-octadec-11-enoyl-[acyl-carrier protein] (n-C18:1) | cytosol | - | (G_ST2845496352 and ST2845496512) or (G_ST2845496512 and ST2845496728) | -
KAS_HP2: KAS HP2 | 2 H+ + Malonyl-[acyl-carrier protein] + NADPH + Palmitoyl-ACP (n-C16:0ACP) → (R)-3-Hydroxyoctadecanoyl-[acyl-carrier protein] + Acyl carrier protein + CO2 + NADP+ | cytosol | - | G_ST2845496729 or (G_ST2845496352 and ST2845496512) or (G_ST2845496512 and ST2845496728) | -
FASC161ACP: Fatty acid biosynthesis (n-C16:1) | 2 H+ + Malonyl-[acyl-carrier protein] + Myristoyl-ACP (n-C14:0ACP) + NADPH → Acyl carrier protein + CO2 + H2O + Cis-hexadec-9-enoyl-[acyl-carrier protein] (n-C16:1) + NADP+ | cytosol | - | (G_ST2845496352 and ST2845496512) or (G_ST2845496512 and ST2845496728) | -
KAS_HP: KAS HP | 2 H+ + Malonyl-[acyl-carrier protein] + Myristoyl-ACP (n-C14:0ACP) + NADPH → R-3-hydroxypalmitoyl-[acyl-carrier protein] + Acyl carrier protein + CO2 + NADP+ | cytosol | - | (G_ST2845496352 and ST2845496512) or (G_ST2845496512 and ST2845496728) | -
FASC141ACP: Fatty acid biosynthesis (n-C14:1) | Dodecanoyl-ACP (n-C12:0ACP) + 2 H+ + Malonyl-[acyl-carrier protein] + NADPH → Acyl carrier protein + CO2 + H2O + NADP+ + Cis-tetradec-7-enoyl-[acyl-carrier protein] (n-C14:1) | cytosol | - | (G_ST2845496352 and ST2845496512) or (G_ST2845496512 and ST2845496728) | -
C180SN | Acetoacetyl-ACP + 23 H+ + 7 Malonyl-[acyl-carrier protein] + 16 NADPH → 7 Acyl carrier protein + 7 CO2 + 8 H2O + 16 NADP+ + Octadecanoyl-ACP (n-C18:0ACP) | cytosol | - | ST2845496729 | -
KAS1: B-ketoacyl synthetase (Iso-C14:0) | 14 H+ + 5 Malonyl-CoA + 10 NADPH + Isobutyryl-CoA → 5 CO2 + 6 CoA + 4 H2O + 10 NADP+ + Fatty acid (Iso-C14:0) | cytosol | 2.3.1.41 | (G_ST2845490766 and ST2845492557) or (G_ST2845492557 and ST2845496728 and ST2845496736) or (G_ST2845490766 and ST2845492557 and ST2845496726 and ST2845496728) | -
KAS11: B-ketoacyl synthetase (Iso-C17:0) | 17 H+ + 6 Malonyl-CoA + 12 NADPH + Isovaleryl-CoA → 6 CO2 + 7 CoA + 5 H2O + 12 NADP+ + Fatty acid (Iso-C17:0) | cytosol | 2.3.1.41 | (G_ST2845490766 and ST2845492557) or (G_ST2845492557 and ST2845496728 and ST2845496736) or (G_ST2845490766 and ST2845492557 and ST2845496726 and ST2845496728) | -
KAS12: B-ketoacyl synthetase (Anteiso-C17:0) | 17 H+ + 6 Malonyl-CoA + 12 NADPH + 2-Methylbutanoyl-CoA → 6 CO2 + 7 CoA + 5 H2O + 12 NADP+ + Fatty acid (Anteiso-C17:0) | cytosol | 2.3.1.41 | (G_ST2845490766 and ST2845492557) or (G_ST2845492557 and ST2845496728) or (G_ST2845490766 and ST2845492557 and ST2845496726 and ST2845496728) | -
KAS13: B-ketoacyl synthetase (octadecanoate) | Acetyl-CoA + 23 H+ + 8 Malonyl-CoA + 16 NADPH → 8 CO2 + 9 CoA + 7 H2O + 16 NADP+ + Octadecanoate (n-C18:0) | cytosol | 2.3.1.41 | (G_ST2845490766 and ST2845492557) or (G_ST2845492557 and ST2845496728 and ST2845496736) or (G_ST2845490766 and ST2845492557 and ST2845496726 and ST2845496728) | -
KAS17: B-ketoacyl synthetase (n-C18:1) | Acetyl-CoA + 22 H+ + 8 Malonyl-CoA + 15 NADPH → 8 CO2 + 9 CoA + 7 H2O + 15 NADP+ + Octadecenoate (n-C18:1) | cytosol | - | (G_ST2845490766 and ST2845492557) or (G_ST2845492557 and ST2845496728 and ST2845496736) or (G_ST2845490766 and ST2845492557 and ST2845496726 and ST2845496728) | -
KAS3: B-ketoacyl synthetase (Iso-C15:0) | 14 H+ + 5 Malonyl-CoA + 10 NADPH + Isovaleryl-CoA → 5 CO2 + 6 CoA + 4 H2O + 10 NADP+ + Fatty acid (Iso-C15:0) | cytosol | 2.3.1.41 | (G_ST2845490766 and ST2845492557) or (G_ST2845492557 and ST2845496728 and ST2845496736) or (G_ST2845490766 and ST2845492557 and ST2845496726 and ST2845496728) | -
KAS4: B-ketoacyl synthetase (Anteiso-C15:0) | 14 H+ + 5 Malonyl-CoA + 10 NADPH + 2-Methylbutanoyl-CoA → 5 CO2 + 6 CoA + 4 H2O + 10 NADP+ + Fatty acid (Anteiso-C15:0) | cytosol | 2.3.1.41 | (G_ST2845490766 and ST2845492557) or (G_ST2845492557 and ST2845496728 and ST2845496736) or (G_ST2845490766 and ST2845492557 and ST2845496726 and ST2845496728) | -
KAS6: B-ketoacyl synthetase (Iso-C16:0) | 17 H+ + 6 Malonyl-CoA + 12 NADPH + Isobutyryl-CoA → 6 CO2 + 7 CoA + 5 H2O + 12 NADP+ + Fatty acid (iso-C16:0) | cytosol | 2.3.1.41 | (G_ST2845490766 and ST2845492557) or (G_ST2845492557 and ST2845496728 and ST2845496736) or (G_ST2845490766 and ST2845492557 and ST2845496726 and ST2845496728) | -
KAS7: B-ketoacyl synthetase (n-C16:1) | Acetyl-CoA + 19 H+ + 7 Malonyl-CoA + 13 NADPH → 7 CO2 + 8 CoA + 6 H2O + Hexadecenoate (n-C16:1) + 13 NADP+ | cytosol | - | (G_ST2845490766 and ST2845492557) or (G_ST2845492557 and ST2845496728 and ST2845496736) or (G_ST2845490766 and ST2845492557 and ST2845496726 and ST2845496728) | -